Model Exported from COBRA Toolbox (emilpaulitz/PCM): MetaCyc:sucrose biosynthesis I (from photosynthesis)
Organism: an organism or community that the file does not name
7 reactions and 9 genes.

1. D-Fructose-1,6-bisphosphate 1-phosphohydrolase, EC 3.1.3.11
   H2O, water + Fructose 1,6-bisphosphate → Orthophosphate + 2 H+, proton + D-Fructose 6-phosphate  (chloroplast)
   Genes: ATTanz_1_3G49720

2. D-glyceraldehyde-3-phosphate:NAD+ oxidoreductase (phosphorylating), EC 1.2.1.12, 1.2.1.59
   NAD+ + Orthophosphate + Glyceraldehyde 3-phosphate ⇌ NADH + H+, proton + 3-Phospho-D-glyceroyl phosphate  (chloroplast)
   Genes: ATTanz_1_1G24980 or ATTanz_1_1G71110

3. D-fructose-1,6-bisphosphate D-glyceraldehyde-3-phosphate-lyase (glycerone-phosphate-forming), EC 4.1.2.13
   Fructose 1,6-bisphosphate ⇌ 4 H+, proton + glycerone phosphate + Glyceraldehyde 3-phosphate  (chloroplast)
   Genes: ATTanz_1_2G10470 or ATTanz_1_2G21500 or ATTanz_1_4G46070

4. ATP:3-phospho-D-glycerate 1-phosphotransferase, EC 2.7.2.3
   Adenosine 5-triphosphate + 3-Phosphoglycerate ⇌ Adenosine 5-diphosphate + 3-Phospho-D-glyceroyl phosphate  (chloroplast)
   Genes: ATTanz_1_1G50360 or ATTanz_1_3G21580

5. alpha-D-Glucose 6-phosphate ketol-isomerase, EC 5.3.1.9
   alpha-D-Glucose 6-phosphate ⇌ D-Fructose 6-phosphate  (chloroplast)
   Genes: ATTanz_1_4G31590

6. UDP-glucose:D-fructose-6-phosphate 2-alpha-D-glucosyltransferase, EC 2.4.1.14
   UDP-Glucose + D-Fructose 6-phosphate → Uridine diphosphate + H+, proton + Sucrose 6'-phosphate  (chloroplast)
   Note: Evidence and GPR from Uniprot or BRENDA

7. sucrose-6F-phosphate phosphohydrolase, EC 3.1.3.24
   H2O, water + Sucrose 6'-phosphate → Orthophosphate + 2 H+, proton + Sucrose  (chloroplast)
   Note: Evidence and GPR from Uniprot or BRENDA

Genes: ATTanz_1_3G49720, ATTanz_1_1G24980, ATTanz_1_1G71110, ATTanz_1_2G10470, ATTanz_1_2G21500, ATTanz_1_4G46070, ATTanz_1_1G50360, ATTanz_1_3G21580, ATTanz_1_4G31590